One subsystem of EMBL GEMs Gluconobacter oxydans 621H, a genome-scale metabolic model of Gluconobacter oxydans 621H: 3 reactions and 2 genes.
The model file names no subsystems; reactions are grouped by the subsystem or pathway that their identifiers have in BiGG, VMH, KEGG or MetaCyc, so a group may be only a fragment of its pathway.

- H+ [extracellular space] + Ribitol [extracellular space] → H+ [cytosol] + Ribitol [cytosol]. Ribitol transport in via proton symporter, encoded by WP_011251940.1.
- Nicotinamide adenine dinucleotide + Ribitol ⇌ H+ + Nicotinamide adenine dinucleotide - reduced + D-Ribulose in the cytosol. Ribitol dehydrogenase (EC 1.1.1.56), no gene assigned.
- ATP + D-Ribulose → ADP + H+ + D-Ribulose 5-phosphate in the cytosol. RBK Dr (EC 2.7.1.16, 2.7.1.47), encoded by WP_011253697.1.

Genes: WP_011253697.1, WP_011251940.1

Subsystem: Pentose and glucuronate interconversions